AGORA2 Acinetobacter baumannii OIFC035: Benzoate degradation
Organism: Acinetobacter baumannii OIFC035
11 reactions and 18 genes.

reaction | equation | compartment | EC | gene rule | PMID
25K5O2AI: 2-Oxo-2,5-dihydrofuran-5-acetate delta3-delat2-isomerase | Muconolactone <=> 5-Oxo-4,5-dihydrofuran-2-acetate | cytosol | 5.3.3.4 | ACIN5035_RS13355 | -
OXOAEL: 3-oxoadipate enol-lactone hydrolase | 5-Oxo-4,5-dihydrofuran-2-acetate + H2O => 3-Oxoadipate + H+ | cytosol | 3.1.1.24 | ACIN5035_RS11420 or ACIN5035_RS10795 or ACIN5035_RS11600 | -
34DCCBR: protocatechuate 3,4-dioxygenase | Protocatechuate + O2 => 3-Carboxy-cis,cis-muconate + 2 H+ | cytosol | 1.13.11.3 | ACIN5035_RS11440 or ACIN5035_RS11435 | -
PCAB: 2-Carboxy-2,5-dihydro-5-oxofuran-2-acetate lyase (decyclizing) | 2-Carboxy-2,5-dihydro-5-oxofuran-2-acetate <=> 3-Carboxy-cis,cis-muconate + H+ | cytosol | 5.5.1.2 | ACIN5035_RS11415 | -
3OXCOAT: 3-oxoadipyl-CoA thiolase | CoA + 3-Oxoadipyl-CoA => Acetyl-CoA + Succinyl-CoA | cytosol | 2.3.1.174 | - | -
BZ12DOX: benzoate 1,2-dioxygenase | benzoate + H+ + NADH + O2 => cis-1,2-dihydroxycyclohexa-3,5-diene-1-carboxylate + NAD+ | cytosol | 1.14.12.10 | (ACIN5035_RS15070 or ACIN5035_RS18675) or (ACIN5035_RS15065 or ACIN5035_RS18680 or ACIN5035_RS11550) | -
BZDIOLDH: 1,2-dihydrodihydroxybenzoate dehydrogenase | cis-1,2-dihydroxycyclohexa-3,5-diene-1-carboxylate + NAD+ => Catechol + CO2 + H+ + NADH | cytosol | 1.3.1.25 | ACIN5035_RS15080 | -
CATDOX: catechol 1,2-dioxygenase | Catechol + O2 => cis,cis-Muconate + H+ | cytosol | 1.13.11.1 | ACIN5035_RS13360 | -
MUCCYCI: muconate cycloisomerase | cis,cis-Muconate + H+ <=> mucolactone | cytosol | 5.5.1.1 | ACIN5035_RS13350 | -
BZ12DOXy: Benzoate 1,2-dioxygenase, NADP | benzoate + H+ + NADPH + O2 => cis-1,2-dihydroxycyclohexa-3,5-diene-1-carboxylate + NADP+ | cytosol | 1.14.12.10 | (ACIN5035_RS15070 or ACIN5035_RS18675) or (ACIN5035_RS15065 or ACIN5035_RS18680 or ACIN5035_RS11550) | -
CMLDC: 4-carboxymuconolactone decarboxylase | 2-Carboxy-2,5-dihydro-5-oxofuran-2-acetate + H+ => 5-Oxo-4,5-dihydrofuran-2-acetate + CO2 | cytosol | 4.1.1.44 | ACIN5035_RS11430 or ACIN5035_RS16335 or ACIN5035_RS06780 | -

Genes: ACIN5035_RS13355, ACIN5035_RS11440, ACIN5035_RS11435, ACIN5035_RS15070, ACIN5035_RS18675, ACIN5035_RS15065, ACIN5035_RS18680, ACIN5035_RS11550, ACIN5035_RS15080, ACIN5035_RS13360, ACIN5035_RS11430, ACIN5035_RS16335, ACIN5035_RS06780, ACIN5035_RS13350, ACIN5035_RS11420, ACIN5035_RS10795, ACIN5035_RS11600, ACIN5035_RS11415